One subsystem of Bifidobacterium adolescentis ATCC 15703 (Anna-cell/mimeco), a genome-scale metabolic model of Bifidobacterium adolescentis ATCC 15703: 7 reactions and 1 gene.

1. Ferrochelatase, Cytosol
   Fe2+ + Protoporphyrin -> 2 H+ + Protoheme  (cytosol)

2. glutamate-1-semialdehyde aminotransferase, EC 5.4.3.8
   L-Glutamate 1-semialdehyde <-> 5-Amino-4-oxopentanoate  (cytosol)

3. Porphobilinogen Synthase, EC 4.2.1.24
   2 5-Amino-4-oxopentanoate -> 2 H2O + H+ + Porphobilinogen  (cytosol)

4. Hydroxymethylbilane Synthase, EC 2.5.1.61, 4.3.1.8
   H2O + 4 Porphobilinogen -> Hydroxymethylbilane + 4 Ammonium  (cytosol)

5. Uroporphyrinogen-Iii Synthase, EC 4.2.1.75
   Hydroxymethylbilane -> H2O + Uroporphyrinogen III  (cytosol)

6. Uroporphyrinogen Decarboxylase (Uroporphyrinogen Iii), EC 4.1.1.37
   4 H+ + Uroporphyrinogen III -> 4 CO2 + Coproporphyrinogen III  (cytosol)

7. Coproporphyrinogen Oxidase (O2 Required), EC 1.3.3.3
   Coproporphyrinogen III + 2 H+ + O2 -> 2 CO2 + 2 H2O + Protoporphyrinogen IX  (cytosol)
   Genes: 367928.17.peg.803

Subsystem: Heme synthesis